A KEGG organism pathway
Organism: Corynebacterium ulcerans 210931 (Prokaryotes > Bacteria > Actinomycetota > Corynebacterium)
Projected from a reference pathway through KEGG orthologs, so not all of it need apply to this organism.

Reactions:
- L-Asparagine => L-Aspartate. L-Asparagine + H2O <=> L-Aspartate + Ammonia (R00485, EC 3.5.1.1). Catalysed by L-asparaginase: ansA1 (Cul210931_0420), ansA2 (Cul210931_1457).
- Glycine <=> L-Serine. 5,10-Methylenetetrahydrofolate + Glycine + H2O <=> Tetrahydrofolate + L-Serine (R00945, EC 2.1.2.1). Catalysed by glycine hydroxymethyltransferase: glyA (Cul210931_0776).

This pathway is Cyanoamino acid metabolism - Corynebacterium ulcerans 210931.
KEGG pathway cuq00460
Class: Metabolism > Metabolism of other amino acids
